pairedModel_I3M17_Kbase.sbml_C1R06_Kbase (ashi198/FBA_analysis): genome-scale metabolic model of an organism or community that the file does not name
File pairedModel_I3M17_Kbase.sbml_C1R06_Kbase.sbml.mat in the GitHub repository ashi198/FBA_analysis.

The model has 2568 reactions, 2408 metabolites and 0 genes. Metabolites by compartment: cytosol_0 2074, extracellular space 202, compartment u 132.
The model file names no subsystems; reactions are grouped by the subsystem or pathway that their identifiers have in BiGG, VMH, KEGG or MetaCyc, so a group may be only a fragment of its pathway.

Subsystems (reactions, genes):
- Reactions with no subsystem: 1990, 0
- Transport: 236, 0
- Transport, intercellular: 202, 0
- Exchange: 132, 0
- Exchange and demand reactions: 6, 0
- Demand: 2, 0

Biomass reaction GramNegativeBiomass auto biomass: 0.00280616 TPP + 0.179456 L Serine + 0.00280616 CoA + 40.1102 ATP + 0.00280616 UDP N acetylglucosamine + 0.00280616 NAD + 0.0123374 dCTP + 0.00280616 NADP + 35.5403 H2O + 0.00280616 ACP + DNA replication + 0.00280616 Ubiquinone 8 + 0.50987 Glycine + 0.200831 L Aspartate + 0.135407 GTP + 0.00280616 Sulfate + 0.0841036 CTP + 0.0761465 L Cysteine + 0.219088 L Glutamate + 0.00280616 10 Formyltetrahydrofolate + 0.00280616 5 Methyltetrahydrofolate + 0.00280616 S Adenosyl L methionine + 0.0197078 dATP + 0.154519 L Phenylalanine + 0.427934 L Alanine + 0.00280616 Pyridoxal phosphate + 0.219088 L Glutamine + 0.200831 L Asparagine + 0.00280616 Menaquinone 8 + 0.00280616 2 Demethylmenaquinone 8 + 0.0311453 phosphatidylethanolamine dioctadecanoyl + 0.00280616 Ca2 plus + 0.00280616 Cu2 plus + 0.00280616 Tetrahydrofolate + 0.246697 L Arginine + 0.0908319 UTP + 0.0197078 TTP + 0.184355 L Proline + 0.0123374 dGTP + 0.00280616 K plus + 0.120677 L Tyrosine + 0.127801 L Methionine + 0.00280616 Heme + 0.00280616 Riboflavin + 0.00280616 FMN + 0.241799 L Isoleucine + 0.211073 L Threonine + RNA transcription + 0.352233 L Valine + 0.0472019 L Tryptophan + 0.375389 L Leucine + 0.00280616 BIOT + Protein biosynthesis + 0.0792636 L Histidine + 0.00280616 FAD + 0.285438 L Lysine + 0.00280616 Mg + 0.00280616 Fe2 plus + 0.00280616 Co2 plus + 0.00280616 Putrescine + 0.00280616 GSH + 0.00280616 Zn2 plus + 0.00280616 fe3 + 0.00280616 Cl + 0.00280616 Calomide + 0.00280616 Siroheme + 0.0250106 Bactoprenyl diphosphate + 0.0250106 Peptidoglycan polymer n subunits + 0.0250106 core oligosaccharide lipid A + 0.0311453 Phosphatidylglycerol dioctadecanoyl + 0.00280616 Mn2 plus + 0.00280616 Spermidine + 0.0311453 Stearoylcardiolipin B subtilis => 0.484608 PPi + 40 H plus + 40 ADP + 39.9972 Phosphate + 0.00280616 apo ACP + 0.00280616 Cobinamide + 0.0250106 Peptidoglycan polymer n 1 subunits + 0.00280616 Dimethylbenzimidazole + Biomass

Biomass reaction GramNegativeBiomass auto biomass: 40.1102 ATP + 0.50987 Glycine + 0.00280616 GSH + 0.00280616 TPP + 0.179456 L Serine + 0.00280616 CoA + 0.00280616 UDP N acetylglucosamine + 35.5403 H2O + 0.219088 L Glutamate + 0.0761465 L Cysteine + 0.00280616 FAD + 0.0152841 dCTP + 0.00280616 NADP + 0.00280616 NAD + 0.00280616 ACP + DNA replication + 0.00280616 Ubiquinone 8 + 0.200831 L Aspartate + 0.135407 GTP + 0.00280616 Sulfate + 0.0841036 CTP + 0.00280616 10 Formyltetrahydrofolate + 0.0311453 Phosphatidylglycerol dioctadecanoyl + 0.0311453 Stearoylcardiolipin B subtilis + 0.00280616 Putrescine + 0.00280616 5 Methyltetrahydrofolate + 0.00280616 S Adenosyl L methionine + 0.154519 L Phenylalanine + 0.184355 L Proline + 0.00280616 Pyridoxal phosphate + 0.0311453 phosphatidylethanolamine dioctadecanoyl + 0.427934 L Alanine + 0.00280616 Menaquinone 8 + 0.00280616 2 Demethylmenaquinone 8 + 0.00280616 Ca2 plus + 0.00280616 Cu2 plus + 0.00280616 Tetrahydrofolate + 0.246697 L Arginine + 0.0908319 UTP + 0.375389 L Leucine + 0.016758 TTP + 0.219088 L Glutamine + 0.0152841 dGTP + 0.00280616 K plus + 0.120677 L Tyrosine + 0.127801 L Methionine + 0.00280616 Riboflavin + 0.00280616 FMN + 0.241799 L Isoleucine + 0.00280616 Zn2 plus + 0.016758 dATP + 0.211073 L Threonine + 0.00280616 fe3 + 0.0792636 L Histidine + RNA transcription + 0.352233 L Valine + 0.00280616 Spermidine + 0.285438 L Lysine + 0.00280616 BIOT + Protein biosynthesis + 0.0472019 L Tryptophan + 0.00280616 Heme + 0.00280616 Mg + 0.00280616 Fe2 plus + 0.00280616 Co2 plus + 0.00280616 Cl + 0.00280616 Calomide + 0.00280616 Siroheme + 0.0250106 Bactoprenyl diphosphate + 0.0250106 Peptidoglycan polymer n subunits + 0.200831 L Asparagine + 0.0250106 core oligosaccharide lipid A + 0.00280616 Mn2 plus => 0.484602 PPi + 40 H plus + 40 ADP + 39.9972 Phosphate + 0.00280616 apo ACP + 0.00280616 Cobinamide + 0.0250106 Peptidoglycan polymer n 1 subunits + 0.00280616 Dimethylbenzimidazole + Biomass